One subsystem of SRR22360830_bin.22 (ParkinsonLab/Chicken_microbiome), a genome-scale metabolic model of an organism or community that the file does not name: 4 reactions and 1 gene.
The model file names no subsystems; reactions are grouped by the subsystem or pathway that their identifiers have in BiGG, VMH, KEGG or MetaCyc, so a group may be only a fragment of its pathway.

1. 1,2-Ethanediol:NAD+ oxidoreductase, EC 1.1.1.77
   NAD + 1,2-Ethanediol ⇌ H+ + NADH + Glycolaldehyde  (cytosol)
   Genes: k141_3613_2393_1254

2. Propane-1,2-diol:NAD+ oxidoreductase, EC 1.1.1.77
   NAD + 1,2-Propanediol ⇌ H+ + NADH + L-Lactaldehyde  (cytosol)
   Genes: k141_3613_2393_1254

3. (S)-Propane-1,2-diol:NAD+ oxidoreductase, EC 1.1.1.77
   NAD + (2S)-propane-1,2-diol ⇌ H+ + NADH + L-Lactaldehyde  (cytosol)
   Genes: k141_3613_2393_1254

4. (R)-Propane-1,2-diol:NAD+ oxidoreductase, EC 1.1.1.77
   NAD + (R)-1,2-Propanediol ⇌ H+ + NADH + D-Lactaldehyde  (cytosol)
   Genes: k141_3613_2393_1254

Subsystem: ethylene glycol degradation